One subsystem of S. cerevisiae genome-scale model (bheavner/yeast_models), a genome-scale metabolic model of Saccharomyces cerevisiae: 4 reactions.

- chitin -> acetate + chitosan in the cytoplasm. Chitin deacetylase 1 (EC 3.5.1.41), no gene assigned.
- chitin -> acetate + chitosan in the cytoplasm. Chitin deacetylase 2 (EC 3.5.1.41), no gene assigned.
- sn-glycerol 3-phosphate -> glycerol + phosphate in the cytoplasm. (DL)-glycerol-3-phosphatase 2 (EC 3.1.3.-), no gene assigned.
- sn-glycerol 3-phosphate -> glycerol + phosphate in the cytoplasm. (DL)-glycerol-3-phosphatase 1 (EC 3.1.3.-), no gene assigned.

Subsystem: Aminosugars metabolism